85698.0 (lanl/friendlyNets): Phenylalanine, tyrosine and tryptophan biosynthesis
Organism: Achromobacter xylosoxidans
19 reactions and 24 genes.
The model file names no subsystems; reactions are grouped by the subsystem or pathway that their identifiers have in BiGG, VMH, KEGG or MetaCyc, so a group may be only a fragment of its pathway.

1. ATP:shikimate 3-phosphotransferase (rxn01739_c0), EC 2.7.1.71
   Shikimate + ATP => 3-phosphoshikimate + ADP + H+  (cytosol)
   Genes: WP_223308579.1

2. Phosphoenolpyruvate:3-phosphoshikimate 5-O-(1-carboxyvinyl)-transferase (rxn02476_c0), EC 2.5.1.19
   Phosphoenolpyruvate + 3-phosphoshikimate <=> Phosphate + 5-O--1-Carboxyvinyl-3-phosphoshikimate  (cytosol)
   Genes: WP_053500197.1 or WP_054437356.1 or WP_006389436.1

3. 5-O-(1-Carboxyvinyl)-3-phosphoshikimate phosphate-lyase (chorismate-forming) (rxn01255_c0), EC 4.2.3.5
   5-O--1-Carboxyvinyl-3-phosphoshikimate => Phosphate + Chorismate  (cytosol)
   Genes: WP_024068376.1

4. Chorismate pyruvate-lyase (amino-accepting) (rxn00727_c0), EC 4.1.3.27
   Chorismate + L-Glutamine => Anthranilate + Pyruvate + L-Glutamate + H+  (cytosol)
   Genes: WP_053500747.1 and WP_053500752.1

5. N-(5-Phospho-D-ribosyl)anthranilate:pyrophosphate phosphoribosyl-transferase (rxn00791_c0), EC 2.4.2.18
   Anthranilate + PRPP => PPi + H+ + N-5-phosphoribosyl-anthranilate  (cytosol)
   Genes: trpD [WP_006386729.1]

6. N-(5-Phospho-beta-D-ribosyl)anthranilate ketol-isomerase (rxn02508_c0), EC 5.3.1.24
   N-5-phosphoribosyl-anthranilate <=> 1-(2-carboxyphenylamino)-1-deoxyribulose 5-phosphate  (cytosol)
   Genes: I6I48_RS16225 [WP_006387957.1]

7. 1-(2-Carboxyphenylamino)-1-deoxy-D-ribulose-5-phosphate carboxy-lyase(cyclizing) (rxn02507_c0), EC 4.1.1.48
   H+ + 1-(2-carboxyphenylamino)-1-deoxyribulose 5-phosphate => H2O + CO2 + Indoleglycerol phosphate  (cytosol)
   Genes: trpC [WP_020925475.1]

8. (1S,2R)-1-C-(indol-3-yl)glycerol 3-phosphate D-glyceraldehyde-3-phosphate-lyase (rxn01682_c0), EC 4.1.2.8, 4.2.1.20
   Indoleglycerol phosphate <=> Glyceraldehyde3-phosphate + indol  (cytosol)
   Genes: (WP_024069377.1 or trpB [WP_024068098.1]) and (trpA [WP_006389271.1] or WP_223308498.1)

9. L-serine hydro-lyase (adding indole; L-tryptophan-forming) (rxn00474_c0), EC 4.2.1.122, 4.2.1.20
   L-Serine + indol => L-Tryptophan + H2O  (cytosol)
   Genes: (WP_024069377.1 or trpB [WP_024068098.1]) and (trpA [WP_006389271.1] or WP_223308498.1)

10. Chorismate pyruvatemutase (rxn01256_c0), EC 5.4.99.5
   Chorismate => Prephenate  (cytosol)
   Genes: WP_233639175.1 or WP_112957371.1 or I6I48_RS24900 [WP_006384334.1] or WP_112957371.1

11. Prephenate:NAD+ oxidoreductase(decarboxylating) (rxn01268_c0), EC 1.3.1.12
   Prephenate + NAD => p-hydroxyphenylpyruvate + NADH + CO2  (cytosol)
   Genes: WP_053500197.1 or WP_054437356.1

12. Prephenate:NADP+ oxidoreductase(decarboxylating) (rxn01269_c0), EC 1.3.1.13
   NADP + Prephenate => NADPH + CO2 + p-hydroxyphenylpyruvate  (cytosol)
   Genes: WP_054437356.1

13. prephenate hydro-lyase (decarboxylating; phenylpyruvate-forming) (rxn01000_c0), EC 4.2.1.51, 4.2.1.91
   H+ + Prephenate => H2O + CO2 + Phenylpyruvate  (cytosol)
   Genes: WP_233639175.1 or WP_112957371.1 or I6I48_RS24900 [WP_006384334.1] or WP_112957371.1

14. chorismate pyruvate-lyase (amino-accepting; anthranilate-forming) (rxn00726_c0), EC 4.1.3.27
   NH3 + Chorismate => H2O + Pyruvate + H+ + Anthranilate  (cytosol)
   Genes: WP_053500747.1 and WP_053500752.1

15. Shikimate:NADP+ 3-oxidoreductase (rxn01740_c0), EC 1.1.1.25, 1.1.1.282
   NADP + Shikimate <=> 3-Dehydroshikimate + NADPH + H+  (cytosol)
   Genes: aroE [WP_006388591.1] or WP_049053019.1 or WP_054439965.1

16. Phosphoenolpyruvate:D-erythrose-4-phosphate C-(1-carboxyvinyl)transferase (phosphate hydrolysing, 2-carboxy-2-oxoethyl-forming) (rxn01332_c0), EC 2.5.1.54, 4.1.2.15
   H2O + Phosphoenolpyruvate + D-Erythrose4-phosphate => Phosphate + DAHP  (cytosol)
   Genes: aroG [WP_006388441.1] or WP_161800441.1

17. 2-Dehydro-3-deoxy-D-arabino-heptonate 7-phosphate phosphate-lyase (cyclyzing) (rxn02212_c0), EC 4.2.3.4
   DAHP => 5-Dehydroquinate + Phosphate  (cytosol)
   Genes: WP_024070770.1

18. 3-Dehydroquinate hydro-lyase (rxn02213_c0), EC 4.2.1.10
   5-Dehydroquinate => H2O + 3-Dehydroshikimate  (cytosol)
   Genes: aroQ [WP_006388602.1]

19. L-arogenate:NAD+ oxidoreductase (rxn00525_c0), EC 1.3.1.43, 1.3.1.79
   Pretyrosine + NAD => NADH + CO2 + L-Tyrosine  (cytosol)
   Genes: WP_054437356.1